Fluorobenzoate degradation in an organism or community that the file does not name
Subsystem of sve_target_model_sco (kaist-sbml/gem), a genome-scale metabolic model of an organism or community that the file does not name. It holds 3 reactions and 2 genes.

1. 3-fluorocatechol:oxygen 1,2-oxidoreductase (R08114)
   2 H+ + 2-Fluoro-cis,cis-muconate <=> O2 + 3-Fluorocatechol  (cytoplasm)
   Genes: SVEN_RS21230

2. 4-fluorocatechol:oxygen 1,2-oxidoreductase (R08115)
   2 H+ + 3-Fluoro-cis,cis-muconate <=> 4-Fluorocatechol + O2  (cytoplasm)
   Genes: SVEN_RS21230

3. bromoxynil,NADPH:oxygen oxidoreductase (R07779)
   H2O + 2,6-Dibromohydroquinone + 2 Nicotinamide adenine dinucleotide phosphate + hydrogen cyanide <=> 2 Nicotinamide adenine dinucleotide phosphate - reduced + Bromoxynil + O2 + 2 H+  (cytoplasm)
   Genes: SVEN_RS34400